Treg_SpecificModel_matlab (HelikarLab/COMO): Urea cycle
Organism: Homo sapiens
33 reactions and 16 genes.

reaction | equation | compartment | EC | gene rule | PMID
Acetylornithine deacetylase | N(2)-Acetyl-L-Ornithine + Water → Acetate + Ornithine | cytoplasm | 3.5.1.16 | ACY1 | -
Glycine amidinotransferase (c) | L-Arginine + Glycine ⇌ Guanidinoacetic Acid + Ornithine | cytoplasm | 2.1.4.1 | GATM | -
Guanidinoacetate N-methyltransferase (c) | S-Adenosyl-L-Methionine + Guanidinoacetic Acid ⇌ S-Adenosyl-L-Homocysteine + Creatine + Proton | cytoplasm | 2.1.1.2 | GAMT | -
Creatine transport to/from mitochondria via diffusion | Creatine [cytoplasm] → Creatine [mitochondrion] | several | - | - | -
ATP Creatine kinase | Adenosine Triphosphate + Creatine → Adenosine Diphosphate + Proton + Phosphocreatine | mitochondrion | 2.7.3.2 | CKMT1B or CKMT2 or CKMT1A | -
Phosphocreatine transport to/from mitochondria via diffusion | Phosphocreatine [mitochondrion] → Phosphocreatine [cytoplasm] | several | - | - | -
Creatinine synthase | Phosphocreatine → Creatinine + Orthophosphate | cytoplasm | - | - | -
Ornithine Decarboxylase | Proton + Ornithine → Carbon Dioxide + Putrescine | cytoplasm | 4.1.1.17 | ODC1 | -
Arginase | L-Arginine + Water → Ornithine + Urea | cytoplasm | 3.5.3.1 | ARG1 or ARG2 | -
Urea transport via diffusion | Urea [cytoplasm] ⇌ Urea [mitochondrion] | several | - | AQP9 | -
Arginase (m) | L-Arginine + Water → Ornithine + Urea | mitochondrion | 3.5.3.1 | ARG2 | -
Ornithine carbamoyltransferase, irreversible | Carbamoyl Phosphate + Ornithine → L-Citrulline + Proton + Orthophosphate | mitochondrion | 2.1.3.3 | OTC | -
L-Ornithine:2-oxo-acid aminotransferase | 2-Oxoglutarate + Ornithine ⇌ L-Glutamate 5-Semialdehyde + L-Glutamate | mitochondrion | 2.6.1.13 | OAT | -
L-Glutamate 5-semialdehyde:NAD+ oxidoreductase Arginine and proline metabolism EC:1.5.1.12 | L-Glutamate 5-Semialdehyde + Water + Nicotinamide Adenine Dinucleotide ⇌ L-Glutamate + 2 Proton + Nicotinamide Adenine Dinucleotide - Reduced | mitochondrion | 1.5.1.12 | ALDH4A1 | -
Glutamate 5-kinase (m) | Adenosine Triphosphate + L-Glutamate → Adenosine Diphosphate + L-Glutamate 5-Phosphate | mitochondrion | 2.7.2.11 | ALDH18A1 | -
Glutamate-5-semialdehyde dehydrogenase, mitochondria | L-Glutamate 5-Phosphate + Proton + Nicotinamide Adenine Dinucleotide Phosphate - Reduced → L-Glutamate 5-Semialdehyde + Nicotinamide Adenine Dinucleotide Phosphate + Orthophosphate | mitochondrion | 1.2.1.41 | ALDH18A1 | -
L-glutamate 5-semialdehyde dehydratase (spontaneous) | L-Glutamate 5-Semialdehyde → 1-Pyrroline-5-Carboxylate + Water + Proton | cytoplasm | 2.4.1.38 | - | -
L-Glutamine:pyruvate aminotransferase Glutamate metabolism EC:2.6.1.15 | L-Glutamine + Pyruvate → 2-Oxoglutaramate + L-Alanine | cytoplasm | 2.6.1.15 | - | -
2-Oxoglutaramate amidohydrolase Glutamate metabolism EC:3.5.1.3 | 2-Oxoglutaramate + Water → 2-Oxoglutarate + Ammonium | cytoplasm | 3.5.1.3 | NIT2 | -
Alanine Transaminase | (S)-2-Aminobutanoate + 2-Oxoglutarate ⇌ 2-Oxobutanoate + L-Glutamate | cytoplasm | 2.6.1.2 | - | -
L-Glutamine:pyruvate aminotransferase Glutamate metabolism EC:2.6.1.15 | L-Glutamine + Pyruvate → 2-Oxoglutaramate + L-Alanine | mitochondrion | 2.6.1.15 | - | -
2-Oxoglutaramate amidohydrolase Glutamate metabolism EC:3.5.1.3 | 2-Oxoglutaramate + Water → 2-Oxoglutarate + Ammonium | mitochondrion | 3.5.1.3 | NIT2 | -
RE0688 | Water + Oxygen + Spermine → Spermine Monoaldehyde + Hydrogen Peroxide + Ammonium | extracellular | 1.4.3.6 | AOC1 | -
RE0827 | Spermine Monoaldehyde + Water + Oxygen → Spermine Dialdehyde + Hydrogen Peroxide + Ammonium | extracellular | 1.4.3.6 | AOC1 | -
RE0689 | Water + Oxygen + Spermidine → Spermidine Monoaldehyde 2 + Hydrogen Peroxide + Ammonium | extracellular | 1.4.3.6 | AOC1 | -
RE0690 | Spermidine Monoaldehyde 2 + Water + Oxygen → Spermidine Dialdehyde + Hydrogen Peroxide + Ammonium | extracellular | 1.4.3.6 | AOC1 | -
RE0691 | 4-Aminobutanal ⇌ 1-Pyrroline + Water | cytoplasm | 2.6.1.82 | - | -
Deoxyhypusine Synthase | Dehydrospermidine ⇌ Trimethylenediaminium + 1-Pyrroline | cytoplasm | 2.5.1.46 | - | -
RE0828 | Water + Oxygen + Spermidine → Spermidine Monoaldehyde 1 + Hydrogen Peroxide + Ammonium | extracellular | 1.4.3.6 | AOC1 | -
RE3367 | Spermidine Monoaldehyde 1 + Water + Oxygen → Spermidine Dialdehyde + Hydrogen Peroxide + Ammonium | extracellular | 1.4.3.6 | AOC1 | -
RE1234C | Acetyl Coenzyme A + Spermidine ⇌ N(1)-Acetylspermidine + Coenzyme A + Proton | cytoplasm | 2.3.1.57 | - | -
RE1235C | Acetyl Coenzyme A + Spermidine ⇌ Coenzyme A + Proton + N(8)-Acetylspermidine | cytoplasm | - | - | -
Deoxyhypusine Synthase | Nicotinamide Adenine Dinucleotide + Spermidine ⇌ Dehydrospermidine + Proton + Nicotinamide Adenine Dinucleotide - Reduced | cytoplasm | 2.5.1.46 | - | -